73030.0 (lanl/friendlyNets): Exchange and demand reactions
Organism: Dechloromonas agitata
72 reactions.

Boundary reactions, extracellular space, both ways: H+; Fumarate; Nitrite; Succinate; 4-Hydroxybenzoate; Pb; PPi; Salicin; Cd2+; Cbl; Inosine; GLUM; D-Fructose; Glycerol-3-phosphate; L-Glutamate; Na+; Cytidine; Cu2+; L-Leucine; Thymidine; D-Mannitol; chromate; NH3; Ni2+; Maltose; K+; Phosphate; Deoxyadenosine; Zn2+; Uridine; Palmitate; Sucrose; Dulcose; L-Aspartate; N-Acetyl-D-glucosamine; Ursin; Sorbitol; Heme; Molybdate; D-Mannose; Sulfate; Co2+; Myristic acid; Guanosine; Hg2+; D-Glucose; Nitrate; TRHL; Mg; H2S2O3; L-Isoleucine; Vitamin B12; L-Valine; ocdca; Adenine; Calomide; H2O; fe3; O2; CO2.
Boundary reactions, cytosol, leaves the system: S-Adenosyl-4-methylthio-2-oxobutanoate; Biomass; glycogen(n-1).
Boundary reactions, extracellular space, enters the system: Mn2+; Ciliatine; Thiamine phosphate; GSH; Ca2+; Cl-; Fe2+; BIOT; 1,2-Diacyl-sn-glycerol dioctadecanoyl.